Cardiolipin Biosynthesis CL(i-14:0/20:0/22:0/24:0) (PW248040)

Organism: Homo sapiens
Category: Metabolic

Description:
Cardiolipin (CL) is an important component of the inner mitochondrial membrane where it constitutes about 20% of the total lipid composition. It is essential for the optimal function of numerous enzymes that are involved in mitochondrial energy metabolism (Wikipedia). Cardiolipin biosynthesis occurs mainly in the mitochondria, but there also exists an alternative synthesis route for CDP-diacylglycerol that takes place in the endoplasmic reticulum. This second route may supplement this pathway. All membrane-localized enzymes are coloured dark green in the image. First, dihydroxyacetone phosphate (or glycerone phosphate) from glycolysis is used by the cytosolic enzyme glycerol-3-phosphate dehydrogenase [NAD(+)] to synthesize sn-glycerol 3-phosphate. Second, the mitochondrial outer membrane enzyme glycerol-3-phosphate acyltransferase esterifies an acyl-group to the sn-1 position of sn-glycerol 3-phosphate to form 1-acyl-sn-glycerol 3-phosphate (lysophosphatidic acid or LPA). Third, the enzyme 1-acyl-sn-glycerol-3-phosphate acyltransferase converts LPA into phosphatidic acid (PA or 1,2-diacyl-sn-glycerol 3-phosphate) by esterifying an acyl-group to the sn-2 position of the glycerol backbone. PA is then transferred to the inner mitochondrial membrane to continue cardiolipin synthesis. Fourth, magnesium-dependent phosphatidate cytidylyltransferase catalyzes the conversion of PA into CDP-diacylglycerol. Fifth, CDP-diacylglycerol--glycerol-3-phosphate 3-phosphatidyltransferase synthesizes phosphatidylglycerophosphate (PGP). Sixth, phosphatidylglycerophosphatase and protein-tyrosine phosphatase dephosphorylates PGP to form phosphatidylglycerol (PG). Last, cardiolipin synthase catalyzes the synthesis of cardiolipin by transferring a phosphatidyl group from a second CDP-diacylglycerol to PG. It requires a divalent metal cation cofactor.

Reactions among these elements:
1. Dihydroxyacetone phosphate + NADH => Glycerol 3-phosphate + NAD; enzyme: Glycerol-3-phosphate dehydrogenase [NAD(+)], cytoplasmic (GPD1)
2. Isotetradecanoyl-CoA + Glycerol 3-phosphate => Coenzyme A + LysoPA(i-14:0/0:0); enzyme: Glycerol-3-phosphate acyltransferase (GPAM)

Proteins:
Glycerol-3-phosphate dehydrogenase [NAD(+)], cytoplasmic (GPD1, P21695); 1-Acyl-sn-glycerol-3-phosphate acyltransferase epsilon (AGPAT5, Q9NUQ2); Phosphatidate cytidylyltransferase 2 (CDS2, O95674); CDP-diacylglycerol--glycerol-3-phosphate 3-phosphatidyltransferase, mitochondrial (PGS1, Q32NB8); Phosphatidylglycerophosphatase and protein-tyrosine phosphatase 1 (PTPMT1, Q8WUK0); Cardiolipin synthase (CRLS1, Q9UJA2); Glycerol-3-phosphate acyltransferase

Genes in the diagram:
GPAM

Metabolites:
CDP-DG(22:0/24:0); Coenzyme A; Cytidine monophosphate; Cytidine triphosphate; Dihydroxyacetone phosphate; Eicosanoyl-CoA; Glycerol 3-phosphate; Hydrogen Ion; Isotetradecanoyl-CoA; LysoPA(i-14:0/0:0); NAD; NADH; PG(16:0/16:0); Phosphate; Pyrophosphate; Water

References:
PMID 16678169, PMID 21173190, PMID 22409430, PMID 18238778